Glycerophospholipid metabolism in Saccharomyces cerevisiae S288C
Subsystem of The Consensus Genome-Scale Metabolic Model of Yeast (hongzhonglu/digital_cell_course), a genome-scale metabolic model of Saccharomyces cerevisiae S288C. It holds 83 reactions and 14 genes.

1. glycerol-3-phosphate dehydrogenase (NAD) (r_0492), EC 1.1.1.8
   dihydroxyacetone phosphate + H+ + NADH → glycerol 3-phosphate + NAD  (mitochondrion)
   Genes: GPD2

2. phosphoethanolamine cytidyltransferase (r_0885), EC 2.7.7.14
   CTP + H+ + O-phosphoethanolamine → CDP-ethanolamine + diphosphate  (cytoplasm)
   Genes: ECT1

3. acyl dhap reductase (16:0), ER membrane (r_2324), EC 1.1.1.101
   H+ + NADPH + acylglycerone phosphate (16:0) → NADP(+) + 1-acyl-sn-glycerol 3-phosphate (16:0)  (endoplasmic reticulum membrane)
   Genes: AYR1
   Evidence: PMID 22345606

4. acyl dhap reductase (16:1), ER membrane (r_2325), EC 1.1.1.101
   H+ + NADPH + acylglycerone phosphate (16:1) → NADP(+) + 1-acyl-sn-glycerol 3-phosphate (16:1)  (endoplasmic reticulum membrane)
   Genes: AYR1
   Evidence: PMID 22345606

5. acyl dhap reductase (18:0), ER membrane (r_2326), EC 1.1.1.101
   H+ + NADPH + acylglycerone phosphate (18:0) → NADP(+) + 1-acyl-sn-glycerol 3-phosphate (18:0)  (endoplasmic reticulum membrane)
   Genes: AYR1
   Evidence: PMID 22345606

6. acyl dhap reductase (18:1), ER membrane (r_2327), EC 1.1.1.101
   H+ + NADPH + acylglycerone phosphate (18:1) → NADP(+) + 1-acyl-sn-glycerol 3-phosphate (18:1)  (endoplasmic reticulum membrane)
   Genes: AYR1
   Evidence: PMID 22345606

7. acyl dhap reductase (16:0), lipid particle (r_2328), EC 1.1.1.101
   H+ + acylglycerone phosphate (16:0) + NADPH → 1-acyl-sn-glycerol 3-phosphate (16:0) + NADP(+)  (lipid particle)
   Genes: AYR1
   Evidence: PMID 22345606

8. acyl dhap reductase (16:1), lipid particle (r_2329), EC 1.1.1.101
   H+ + acylglycerone phosphate (16:1) + NADPH → 1-acyl-sn-glycerol 3-phosphate (16:1) + NADP(+)  (lipid particle)
   Genes: AYR1
   Evidence: PMID 22345606

9. acyl dhap reductase (18:0), lipid particle (r_2330), EC 1.1.1.101
   H+ + acylglycerone phosphate (18:0) + NADPH → 1-acyl-sn-glycerol 3-phosphate (18:0) + NADP(+)  (lipid particle)
   Genes: AYR1
   Evidence: PMID 22345606

10. acyl dhap reductase (18:1), lipid particle (r_2331), EC 1.1.1.101
   H+ + acylglycerone phosphate (18:1) + NADPH → 1-acyl-sn-glycerol 3-phosphate (18:1) + NADP(+)  (lipid particle)
   Genes: AYR1
   Evidence: PMID 22345606

11. CDP-diacylglycerol synthase (1-16:0, 2-16:1), ER membrane (r_2432), EC 2.7.7.41
   H+ + phosphatidate (1-16:0, 2-16:1) + CTP ⇌ diphosphate + CDP-diacylglycerol (1-16:0, 2-16:1)  (endoplasmic reticulum membrane)
   Genes: CDS1
   Evidence: PMID 22345606

12. PS synthase (1-16:0, 2-16:1), ER membrane (r_2446), EC 2.7.8.8
   CDP-diacylglycerol (1-16:0, 2-16:1) + L-serine → 2 H+ + CMP + phosphatidyl-L-serine (1-16:0, 2-16:1)  (endoplasmic reticulum membrane)
   Genes: CHO1
   Evidence: PMID 22345606
   Note: model.S(1281,1138) curated (PR #222)

13. CDP-diacylglycerol synthase (1-16:1, 2-16:1), ER membrane (r_2433), EC 2.7.7.41
   H+ + phosphatidate (1-16:1, 2-16:1) + CTP ⇌ diphosphate + CDP-diacylglycerol (1-16:1, 2-16:1)  (endoplasmic reticulum membrane)
   Genes: CDS1
   Evidence: PMID 22345606

14. PS synthase (1-16:1, 2-16:1), ER membrane (r_2447), EC 2.7.8.8
   CDP-diacylglycerol (1-16:1, 2-16:1) + L-serine → 2 H+ + CMP + phosphatidyl-L-serine (1-16:1, 2-16:1)  (endoplasmic reticulum membrane)
   Genes: CHO1
   Evidence: PMID 22345606
   Note: model.S(1281,1139) curated (PR #222)

15. CDP-diacylglycerol synthase (1-18:0, 2-16:1), ER membrane (r_2434), EC 2.7.7.41
   H+ + phosphatidate (1-18:0, 2-16:1) + CTP ⇌ diphosphate + CDP-diacylglycerol (1-18:0, 2-16:1)  (endoplasmic reticulum membrane)
   Genes: CDS1
   Evidence: PMID 22345606

16. PS synthase (1-18:0, 2-16:1), ER membrane (r_2448), EC 2.7.8.8
   CDP-diacylglycerol (1-18:0, 2-16:1) + L-serine → 2 H+ + CMP + phosphatidyl-L-serine (1-18:0, 2-16:1)  (endoplasmic reticulum membrane)
   Genes: CHO1
   Evidence: PMID 22345606
   Note: model.S(1281,1140) curated (PR #222)

17. CDP-diacylglycerol synthase (1-16:0, 2-18:1), ER membrane (r_2436), EC 2.7.7.41
   H+ + phosphatidate (1-16:0, 2-18:1) + CTP ⇌ diphosphate + CDP-diacylglycerol (1-16:0, 2-18:1)  (endoplasmic reticulum membrane)
   Genes: CDS1
   Evidence: PMID 22345606

18. PS synthase (1-16:0, 2-18:1), ER membrane (r_2450), EC 2.7.8.8
   CDP-diacylglycerol (1-16:0, 2-18:1) + L-serine → 2 H+ + CMP + phosphatidyl-L-serine (1-16:0, 2-18:1)  (endoplasmic reticulum membrane)
   Genes: CHO1
   Evidence: PMID 22345606
   Note: model.S(1281,1142) curated (PR #222)

19. CDP-diacylglycerol synthase (1-18:0, 2-18:1), ER membrane (r_2438), EC 2.7.7.41
   H+ + phosphatidate (1-18:0, 2-18:1) + CTP ⇌ diphosphate + CDP-diacylglycerol (1-18:0, 2-18:1)  (endoplasmic reticulum membrane)
   Genes: CDS1
   Evidence: PMID 22345606

20. PS synthase (1-18:0, 2-18:1), ER membrane (r_2452), EC 2.7.8.8
   CDP-diacylglycerol (1-18:0, 2-18:1) + L-serine → 2 H+ + CMP + phosphatidyl-L-serine (1-18:0, 2-18:1)  (endoplasmic reticulum membrane)
   Genes: CHO1
   Evidence: PMID 22345606
   Note: model.S(1281,1144) curated (PR #222)

21. PS decarboxylase (1-16:0, 2-16:1), mitochondrial membrane (r_2464), EC 4.1.1.65
   phosphatidyl-L-serine (1-16:0, 2-16:1) → CO2 + phosphatidylethanolamine (1-16:0, 2-16:1)  (mitochondrial membrane)
   Genes: PSD1
   Evidence: PMID 22345606
   Note: model.S(1588,1156) curated (PR #222)

22. PS decarboxylase (1-16:1, 2-16:1), mitochondrial membrane (r_2465), EC 4.1.1.65
   phosphatidyl-L-serine (1-16:1, 2-16:1) → CO2 + phosphatidylethanolamine (1-16:1, 2-16:1)  (mitochondrial membrane)
   Genes: PSD1
   Evidence: PMID 22345606
   Note: model.S(1588,1157) curated (PR #222)

23. PS decarboxylase (1-18:0, 2-16:1), mitochondrial membrane (r_2466), EC 4.1.1.65
   phosphatidyl-L-serine (1-18:0, 2-16:1) → CO2 + phosphatidylethanolamine (1-18:0, 2-16:1)  (mitochondrial membrane)
   Genes: PSD1
   Evidence: PMID 22345606
   Note: model.S(1588,1158) curated (PR #222)

24. PS decarboxylase (1-18:1, 2-16:1), mitochondrial membrane (r_2467), EC 4.1.1.65
   phosphatidyl-L-serine (1-18:1, 2-16:1) → CO2 + phosphatidylethanolamine (1-18:1, 2-16:1)  (mitochondrial membrane)
   Genes: PSD1
   Evidence: PMID 22345606
   Note: model.S(1588,1159) curated (PR #222)

25. PS decarboxylase (1-16:0, 2-18:1), mitochondrial membrane (r_2468), EC 4.1.1.65
   phosphatidyl-L-serine (1-16:0, 2-18:1) → CO2 + phosphatidylethanolamine (1-16:0, 2-18:1)  (mitochondrial membrane)
   Genes: PSD1
   Evidence: PMID 22345606
   Note: model.S(1588,1160) curated (PR #222)

26. PS decarboxylase (1-16:1, 2-18:1), mitochondrial membrane (r_2469), EC 4.1.1.65
   phosphatidyl-L-serine (1-16:1, 2-18:1) → CO2 + phosphatidylethanolamine (1-16:1, 2-18:1)  (mitochondrial membrane)
   Genes: PSD1
   Evidence: PMID 22345606
   Note: model.S(1588,1161) curated (PR #222)

27. PS decarboxylase (1-18:0, 2-18:1), mitochondrial membrane (r_2470), EC 4.1.1.65
   phosphatidyl-L-serine (1-18:0, 2-18:1) → CO2 + phosphatidylethanolamine (1-18:0, 2-18:1)  (mitochondrial membrane)
   Genes: PSD1
   Evidence: PMID 22345606
   Note: model.S(1588,1162) curated (PR #222)

28. PS decarboxylase (1-18:1, 2-18:1), mitochondrial membrane (r_2471), EC 4.1.1.65
   phosphatidyl-L-serine (1-18:1, 2-18:1) → CO2 + phosphatidylethanolamine (1-18:1, 2-18:1)  (mitochondrial membrane)
   Genes: PSD1
   Evidence: PMID 22345606
   Note: model.S(1588,1163) curated (PR #222)

29. PE methyltransferase (1-16:0, 2-16:1), ER membrane (r_2488), EC 2.1.1.17, 2.1.1.71
   phosphatidylethanolamine (1-16:0, 2-16:1) + S-adenosyl-L-methionine → H+ + S-adenosyl-L-homocysteine + phosphatidyl-N-methylethanolamine (1-16:0, 2-16:1)  (endoplasmic reticulum membrane)
   Genes: CHO2 or OPI3
   Evidence: PMID 22345606

30. phosphatidyl-N-methylethanolamine methyltransferase (1-16:0, 2-16:1), ER membrane (r_2496), EC 2.1.1.17, 2.1.1.71
   S-adenosyl-L-methionine + phosphatidyl-N-methylethanolamine (1-16:0, 2-16:1) → H+ + S-adenosyl-L-homocysteine + phosphatidyl-N,N-dimethylethanolamine (1-16:0, 2-16:1)  (endoplasmic reticulum membrane)
   Genes: OPI3
   Evidence: PMID 22345606

31. phosphatidyl-N,N-dimethylethanolamine methyltransferase (1-16:0, 2-16:1), ER membrane (r_2504), EC 2.1.1.17, 2.1.1.71
   S-adenosyl-L-methionine + phosphatidyl-N,N-dimethylethanolamine (1-16:0, 2-16:1) → H+ + S-adenosyl-L-homocysteine + phosphatidylcholine (1-16:0, 2-16:1)  (endoplasmic reticulum membrane)
   Genes: OPI3
   Evidence: PMID 22345606

32. PE methyltransferase (1-16:1, 2-16:1), ER membrane (r_2489), EC 2.1.1.17, 2.1.1.71
   S-adenosyl-L-methionine + phosphatidylethanolamine (1-16:1, 2-16:1) → H+ + S-adenosyl-L-homocysteine + phosphatidyl-N-methylethanolamine (1-16:1, 2-16:1)  (endoplasmic reticulum membrane)
   Genes: CHO2 or OPI3
   Evidence: PMID 22345606

33. phosphatidyl-N-methylethanolamine methyltransferase (1-16:1, 2-16:1), ER membrane (r_2497), EC 2.1.1.17, 2.1.1.71
   S-adenosyl-L-methionine + phosphatidyl-N-methylethanolamine (1-16:1, 2-16:1) → H+ + S-adenosyl-L-homocysteine + phosphatidyl-N,N-dimethylethanolamine (1-16:1, 2-16:1)  (endoplasmic reticulum membrane)
   Genes: OPI3
   Evidence: PMID 22345606

34. phosphatidyl-N,N-dimethylethanolamine methyltransferase (1-16:1, 2-16:1), ER membrane (r_2505), EC 2.1.1.17, 2.1.1.71
   S-adenosyl-L-methionine + phosphatidyl-N,N-dimethylethanolamine (1-16:1, 2-16:1) → H+ + S-adenosyl-L-homocysteine + phosphatidylcholine (1-16:1, 2-16:1)  (endoplasmic reticulum membrane)
   Genes: OPI3
   Evidence: PMID 22345606

35. PE methyltransferase (1-18:0, 2-16:1), ER membrane (r_2490), EC 2.1.1.17, 2.1.1.71
   S-adenosyl-L-methionine + phosphatidylethanolamine (1-18:0, 2-16:1) → H+ + S-adenosyl-L-homocysteine + phosphatidyl-N-methylethanolamine (1-18:0, 2-16:1)  (endoplasmic reticulum membrane)
   Genes: CHO2 or OPI3
   Evidence: PMID 22345606

36. phosphatidyl-N-methylethanolamine methyltransferase (1-18:0, 2-16:1), ER membrane (r_2498), EC 2.1.1.17, 2.1.1.71
   S-adenosyl-L-methionine + phosphatidyl-N-methylethanolamine (1-18:0, 2-16:1) → H+ + S-adenosyl-L-homocysteine + phosphatidyl-N,N-dimethylethanolamine (1-18:0, 2-16:1)  (endoplasmic reticulum membrane)
   Genes: OPI3
   Evidence: PMID 22345606

37. phosphatidyl-N,N-dimethylethanolamine methyltransferase (1-18:0, 2-16:1), ER membrane (r_2506), EC 2.1.1.17, 2.1.1.71
   S-adenosyl-L-methionine + phosphatidyl-N,N-dimethylethanolamine (1-18:0, 2-16:1) → H+ + S-adenosyl-L-homocysteine + phosphatidylcholine (1-18:0, 2-16:1)  (endoplasmic reticulum membrane)
   Genes: OPI3
   Evidence: PMID 22345606

38. PE methyltransferase (1-18:0, 2-18:1), ER membrane (r_2494), EC 2.1.1.17, 2.1.1.71
   S-adenosyl-L-methionine + phosphatidylethanolamine (1-18:0, 2-18:1) → H+ + S-adenosyl-L-homocysteine + phosphatidyl-N-methylethanolamine (1-18:0, 2-18:1)  (endoplasmic reticulum membrane)
   Genes: CHO2 or OPI3
   Evidence: PMID 22345606

39. phosphatidyl-N-methylethanolamine methyltransferase (1-18:0, 2-18:1), ER membrane (r_2502), EC 2.1.1.17, 2.1.1.71
   S-adenosyl-L-methionine + phosphatidyl-N-methylethanolamine (1-18:0, 2-18:1) → H+ + S-adenosyl-L-homocysteine + phosphatidyl-N,N-dimethylethanolamine (1-18:0, 2-18:1)  (endoplasmic reticulum membrane)
   Genes: OPI3
   Evidence: PMID 22345606

40. phosphatidyl-N,N-dimethylethanolamine methyltransferase (1-18:0, 2-18:1), ER membrane (r_2510), EC 2.1.1.17, 2.1.1.71
   S-adenosyl-L-methionine + phosphatidyl-N,N-dimethylethanolamine (1-18:0, 2-18:1) → H+ + S-adenosyl-L-homocysteine + phosphatidylcholine (1-18:0, 2-18:1)  (endoplasmic reticulum membrane)
   Genes: OPI3
   Evidence: PMID 22345606

41. ethanolaminephosphotransferase (1-16:0, 2-18:1), ER membrane (r_2524), EC 2.7.8.1, 2.7.8.2
   diglyceride (1-16:0, 2-18:1) + CDP-ethanolamine → H+ + CMP + phosphatidylethanolamine (1-16:0, 2-18:1)  (endoplasmic reticulum membrane)
   Genes: EPT1
   Evidence: PMID 22345606

42. PE methyltransferase (1-16:0, 2-18:1), ER membrane (r_2492), EC 2.1.1.17, 2.1.1.71
   S-adenosyl-L-methionine + phosphatidylethanolamine (1-16:0, 2-18:1) → H+ + S-adenosyl-L-homocysteine + phosphatidyl-N-methylethanolamine (1-16:0, 2-18:1)  (endoplasmic reticulum membrane)
   Genes: CHO2 or OPI3
   Evidence: PMID 22345606

43. phosphatidyl-N-methylethanolamine methyltransferase (1-16:0, 2-18:1), ER membrane (r_2500), EC 2.1.1.17, 2.1.1.71
   S-adenosyl-L-methionine + phosphatidyl-N-methylethanolamine (1-16:0, 2-18:1) → H+ + S-adenosyl-L-homocysteine + phosphatidyl-N,N-dimethylethanolamine (1-16:0, 2-18:1)  (endoplasmic reticulum membrane)
   Genes: OPI3
   Evidence: PMID 22345606

44. phosphatidyl-N,N-dimethylethanolamine methyltransferase (1-16:0, 2-18:1), ER membrane (r_2508), EC 2.1.1.17, 2.1.1.71
   S-adenosyl-L-methionine + phosphatidyl-N,N-dimethylethanolamine (1-16:0, 2-18:1) → H+ + S-adenosyl-L-homocysteine + phosphatidylcholine (1-16:0, 2-18:1)  (endoplasmic reticulum membrane)
   Genes: OPI3
   Evidence: PMID 22345606

45. lysoPC acyltransferase (1-16:0, 2-16:1), mitochondrial membrane (r_2812)
   1-acylglycerophosphocholine (16:0) + palmitoleoyl-CoA(4-) → phosphatidylcholine (1-16:0, 2-16:1) + CoA  (mitochondrial membrane)

46. lysoPC acyltransferase (1-16:0, 2-18:1), mitochondrial membrane (r_2813)
   1-acylglycerophosphocholine (16:0) + oleoyl-CoA → phosphatidylcholine (1-16:0, 2-18:1) + CoA  (mitochondrial membrane)

47. lysoPC acyltransferase (1-16:1, 2-16:1), mitochondrial membrane (r_2814)
   1-acylglycerophosphocholine (16:1) + palmitoleoyl-CoA(4-) → phosphatidylcholine (1-16:1, 2-16:1) + CoA  (mitochondrial membrane)

48. lysoPC acyltransferase (1-16:1, 2-18:1), mitochondrial membrane (r_2815)
   1-acylglycerophosphocholine (16:1) + oleoyl-CoA → phosphatidylcholine (1-16:1, 2-18:1) + CoA  (mitochondrial membrane)

49. lysoPC acyltransferase (1-18:0, 2-16:1), mitochondrial membrane (r_2816)
   1-acylglycerophosphocholine (18:0) + palmitoleoyl-CoA(4-) → phosphatidylcholine (1-18:0, 2-16:1) + CoA  (mitochondrial membrane)

50. lysoPC acyltransferase (1-18:0, 2-18:1), mitochondrial membrane (r_2817)
   1-acylglycerophosphocholine (18:0) + oleoyl-CoA → phosphatidylcholine (1-18:0, 2-18:1) + CoA  (mitochondrial membrane)

51. lysoPC acyltransferase (1-18:1, 2-16:1), mitochondrial membrane (r_2818)
   1-acylglycerophosphocholine (18:1) + palmitoleoyl-CoA(4-) → phosphatidylcholine (1-18:1, 2-16:1) + CoA  (mitochondrial membrane)

52. lysoPC acyltransferase (1-18:1, 2-18:1), mitochondrial membrane (r_2819)
   1-acylglycerophosphocholine (18:1) + oleoyl-CoA → phosphatidylcholine (1-18:1, 2-18:1) + CoA  (mitochondrial membrane)

53. PE phospholipase B (1-16:0, 2-16:1), cell envelope (r_3046), EC 3.1.1.5
   H2O + phosphatidylethanolamine (1-16:0, 2-16:1) → H+ + palmitoleate + 1-acylglycerophosphoethanolamine (16:0)  (cell envelope)
   Genes: PLB2 or PLB1
   Evidence: PMID 22345606

54. LPE phospholipase B (16:0), cell envelope (r_3054), EC 3.1.1.5
   H2O + 1-acylglycerophosphoethanolamine (16:0) → H+ + palmitate + sn-glycero-3-phosphoethanolamine  (cell envelope)
   Genes: PLB2 or PLB1
   Evidence: PMID 22345606

55. PE phospholipase B (1-16:1, 2-16:1), cell envelope (r_3047), EC 3.1.1.5
   H2O + phosphatidylethanolamine (1-16:1, 2-16:1) → H+ + palmitoleate + 1-acylglycerophosphoethanolamine (16:1)  (cell envelope)
   Genes: PLB2 or PLB1
   Evidence: PMID 22345606

56. LPE phospholipase B (16:1), cell envelope (r_3055), EC 3.1.1.5
   H2O + 1-acylglycerophosphoethanolamine (16:1) → H+ + palmitoleate + sn-glycero-3-phosphoethanolamine  (cell envelope)
   Genes: PLB2 or PLB1
   Evidence: PMID 22345606

57. PE phospholipase B (1-18:0, 2-16:1), cell envelope (r_3048), EC 3.1.1.5
   H2O + phosphatidylethanolamine (1-18:0, 2-16:1) → H+ + palmitoleate + 1-acylglycerophosphoethanolamine (18:0)  (cell envelope)
   Genes: PLB2 or PLB1
   Evidence: PMID 22345606

58. LPE phospholipase B (18:0), cell envelope (r_3056), EC 3.1.1.5
   H2O + 1-acylglycerophosphoethanolamine (18:0) → H+ + stearate + sn-glycero-3-phosphoethanolamine  (cell envelope)
   Genes: PLB2 or PLB1
   Evidence: PMID 22345606

59. PE phospholipase B (1-18:1, 2-16:1), cell envelope (r_3049), EC 3.1.1.5
   H2O + phosphatidylethanolamine (1-18:1, 2-16:1) → H+ + palmitoleate + 1-acylglycerophosphoethanolamine (18:1)  (cell envelope)
   Genes: PLB2 or PLB1
   Evidence: PMID 22345606

60. LPE phospholipase B (18:1), cell envelope (r_3057), EC 3.1.1.5
   H2O + 1-acylglycerophosphoethanolamine (18:1) → H+ + oleate + sn-glycero-3-phosphoethanolamine  (cell envelope)
   Genes: PLB2 or PLB1
   Evidence: PMID 22345606

61. PE phospholipase B (1-16:0, 2-18:1), cell envelope (r_3050), EC 3.1.1.5
   H2O + phosphatidylethanolamine (1-16:0, 2-18:1) → H+ + oleate + 1-acylglycerophosphoethanolamine (16:0)  (cell envelope)
   Genes: PLB2 or PLB1
   Evidence: PMID 22345606

62. PE phospholipase B (1-16:1, 2-18:1), cell envelope (r_3051), EC 3.1.1.5
   H2O + phosphatidylethanolamine (1-16:1, 2-18:1) → H+ + oleate + 1-acylglycerophosphoethanolamine (16:1)  (cell envelope)
   Genes: PLB2 or PLB1
   Evidence: PMID 22345606

63. PE phospholipase B (1-18:0, 2-18:1), cell envelope (r_3052), EC 3.1.1.5
   H2O + phosphatidylethanolamine (1-18:0, 2-18:1) → H+ + oleate + 1-acylglycerophosphoethanolamine (18:0)  (cell envelope)
   Genes: PLB2 or PLB1
   Evidence: PMID 22345606

64. PE phospholipase B (1-18:1, 2-18:1), cell envelope (r_3053), EC 3.1.1.5
   H2O + phosphatidylethanolamine (1-18:1, 2-18:1) → H+ + oleate + 1-acylglycerophosphoethanolamine (18:1)  (cell envelope)
   Genes: PLB2 or PLB1
   Evidence: PMID 22345606

65. PS phospholipase B (1-16:0, 2-16:1), cell envelope (r_3058), EC 3.1.1.5
   H2O + phosphatidyl-L-serine (1-16:0, 2-16:1) → H+ + palmitoleate + 1-acylglycerophosphoserine (16:0)  (cell envelope)
   Genes: PLB2 or PLB3
   Evidence: PMID 22345606

66. LPS phospholipase B (16:0), cell envelope (r_3066), EC 3.1.1.5
   H2O + 1-acylglycerophosphoserine (16:0) → H+ + palmitate + sn-glycero-3-phosphoserine  (cell envelope)
   Genes: PLB2 or PLB3
   Evidence: PMID 22345606

67. PS phospholipase B (1-16:1, 2-16:1), cell envelope (r_3059), EC 3.1.1.5
   H2O + phosphatidyl-L-serine (1-16:1, 2-16:1) → H+ + palmitoleate + 1-acylglycerophosphoserine (16:1)  (cell envelope)
   Genes: PLB2 or PLB3
   Evidence: PMID 22345606

68. LPS phospholipase B (16:1), cell envelope (r_3067), EC 3.1.1.5
   H2O + 1-acylglycerophosphoserine (16:1) → H+ + palmitoleate + sn-glycero-3-phosphoserine  (cell envelope)
   Genes: PLB2 or PLB3
   Evidence: PMID 22345606

69. PS phospholipase B (1-18:0, 2-16:1), cell envelope (r_3060), EC 3.1.1.5
   H2O + phosphatidyl-L-serine (1-18:0, 2-16:1) → H+ + palmitoleate + 1-acylglycerophosphoserine (18:0)  (cell envelope)
   Genes: PLB2 or PLB3
   Evidence: PMID 22345606

70. LPS phospholipase B (18:0), cell envelope (r_3068), EC 3.1.1.5
   H2O + 1-acylglycerophosphoserine (18:0) → H+ + stearate + sn-glycero-3-phosphoserine  (cell envelope)
   Genes: PLB2 or PLB3
   Evidence: PMID 22345606

71. PS phospholipase B (1-18:1, 2-16:1), cell envelope (r_3061), EC 3.1.1.5
   H2O + phosphatidyl-L-serine (1-18:1, 2-16:1) → H+ + palmitoleate + 1-acylglycerophosphoserine (18:1)  (cell envelope)
   Genes: PLB2 or PLB3
   Evidence: PMID 22345606

72. LPS phospholipase B (18:1), cell envelope (r_3069), EC 3.1.1.5
   H2O + 1-acylglycerophosphoserine (18:1) → H+ + oleate + sn-glycero-3-phosphoserine  (cell envelope)
   Genes: PLB2 or PLB3
   Evidence: PMID 22345606

73. PS phospholipase B (1-16:0, 2-18:1), cell envelope (r_3062), EC 3.1.1.5
   H2O + phosphatidyl-L-serine (1-16:0, 2-18:1) → H+ + oleate + 1-acylglycerophosphoserine (16:0)  (cell envelope)
   Genes: PLB2 or PLB3
   Evidence: PMID 22345606

74. PS phospholipase B (1-16:1, 2-18:1), cell envelope (r_3063), EC 3.1.1.5
   H2O + phosphatidyl-L-serine (1-16:1, 2-18:1) → H+ + oleate + 1-acylglycerophosphoserine (16:1)  (cell envelope)
   Genes: PLB2 or PLB3
   Evidence: PMID 22345606

75. PS phospholipase B (1-18:0, 2-18:1), cell envelope (r_3064), EC 3.1.1.5
   H2O + phosphatidyl-L-serine (1-18:0, 2-18:1) → H+ + oleate + 1-acylglycerophosphoserine (18:0)  (cell envelope)
   Genes: PLB2 or PLB3
   Evidence: PMID 22345606

76. PS phospholipase B (1-18:1, 2-18:1), cell envelope (r_3065), EC 3.1.1.5
   H2O + phosphatidyl-L-serine (1-18:1, 2-18:1) → H+ + oleate + 1-acylglycerophosphoserine (18:1)  (cell envelope)
   Genes: PLB2 or PLB3
   Evidence: PMID 22345606

77. PG phospholipase C (1-16:0, 2-16:1), mitochondrial membrane (r_3098), EC 3.1.4.-
   H2O + phosphatidylglycerol (1-16:0, 2-16:1) → 2 H+ + glycerol 3-phosphate + diglyceride (1-16:0, 2-16:1)  (mitochondrial membrane)
   Genes: PGC1
   Evidence: PMID 22345606
   Note: model.S(1588,1772) curated (PR #222)

78. PG phospholipase C (1-16:1, 2-16:1), mitochondrial membrane (r_3099), EC 3.1.4.-
   H2O + phosphatidylglycerol (1-16:1, 2-16:1) → 2 H+ + glycerol 3-phosphate + diglyceride (1-16:1, 2-16:1)  (mitochondrial membrane)
   Genes: PGC1
   Evidence: PMID 22345606
   Note: model.S(1588,1773) curated (PR #222)

79. PG phospholipase C (1-18:0, 2-16:1), mitochondrial membrane (r_3100), EC 3.1.4.-
   H2O + phosphatidylglycerol (1-18:0, 2-16:1) → 2 H+ + glycerol 3-phosphate + diglyceride (1-18:0, 2-16:1)  (mitochondrial membrane)
   Genes: PGC1
   Evidence: PMID 22345606
   Note: model.S(1588,1774) curated (PR #222)

80. PG phospholipase C (1-18:1, 2-16:1), mitochondrial membrane (r_3101), EC 3.1.4.-
   H2O + phosphatidylglycerol (1-18:1, 2-16:1) → 2 H+ + glycerol 3-phosphate + diglyceride (1-18:1, 2-16:1)  (mitochondrial membrane)
   Genes: PGC1
   Evidence: PMID 22345606
   Note: model.S(1588,1775) curated (PR #222)

81. PG phospholipase C (1-16:0, 2-18:1), mitochondrial membrane (r_3102), EC 3.1.4.-
   H2O + phosphatidylglycerol (1-16:0, 2-18:1) → 2 H+ + glycerol 3-phosphate + diglyceride (1-16:0, 2-18:1)  (mitochondrial membrane)
   Genes: PGC1
   Evidence: PMID 22345606
   Note: model.S(1588,1776) curated (PR #222)

82. PG phospholipase C (1-16:1, 2-18:1), mitochondrial membrane (r_3103), EC 3.1.4.-
   H2O + phosphatidylglycerol (1-16:1, 2-18:1) → 2 H+ + glycerol 3-phosphate + diglyceride (1-16:1, 2-18:1)  (mitochondrial membrane)
   Genes: PGC1
   Evidence: PMID 22345606
   Note: model.S(1588,1777) curated (PR #222)

83. PC phospholipase D (1-16:1, 2-16:1), cell envelope (r_3105), EC 3.1.4.4
   H+ + H2O + phosphatidylcholine (1-16:1, 2-16:1) → choline + phosphatidate (1-16:1, 2-16:1)  (cell envelope)
   Genes: SPO14
   Evidence: PMID 22345606
   Note: model.S(600,1779) curated (PR #222)